# Cardiolipin Biosynthesis CL(i-13:0/i-24:0/18:2(9Z,11Z)/i-19:0) (SMP0060515, PW061465)

Organism: Homo sapiens
Category: Metabolite Pathway / Disease

## Reactions and transport
1. NADH + Dihydroxyacetone phosphate + Hydrogen Ion => NAD + Glycerol 3-phosphate; catalyst: Glycerol-3-phosphate dehydrogenase [NAD(+)], cytoplasmic (GPD1)
2. Isotridecanoyl-CoA + Glycerol 3-phosphate => Coenzyme A + LPA(i-13:0/0:0); catalyst: Glycerol-3-phosphate acyltransferase 1, mitochondrial (GPAM)
3. Isotetracosanoyl-CoA + LPA(i-13:0/0:0) => Coenzyme A + PA(i-13:0/i-24:0); catalyst: 1-acyl-sn-glycerol-3-phosphate acyltransferase epsilon (AGPAT5)
4. Cytidine triphosphate + PA(i-13:0/i-24:0) => CDP-DG(i-13:0/i-24:0) + Pyrophosphate; catalyst: Phosphatidate cytidylyltransferase 2 (CDS2); EC 2.7.7.41
5. CDP-DG(i-13:0/i-24:0) + Glycerol 3-phosphate => Cytidine monophosphate + PGP(i-13:0/i-24:0); catalyst: CDP-diacylglycerol--glycerol-3-phosphate 3-phosphatidyltransferase, mitochondrial (PGS1); EC 2.7.8.5
6. Water + PGP(i-13:0/i-24:0) => PG(i-13:0/i-24:0) + Phosphate; catalyst: Phosphatidylglycerophosphatase and protein-tyrosine phosphatase 1 (PTPMT1)
7. PG(i-13:0/i-24:0) + CDP-DG(18:2(9Z,11Z)/i-19:0) => Cytidine monophosphate + CL(i-13:0/i-24:0/18:2(9Z,11Z)/i-19:0); catalyst: Cardiolipin synthase (CRLS1)

## Linked pathways
Glycolysis via Dihydroxyacetone phosphate

## Proteins
Phosphatidate cytidylyltransferase 2 (CDS2, O95674); Cardiolipin synthase (CRLS1, Q9UJA2); CDP-diacylglycerol--glycerol-3-phosphate 3-phosphatidyltransferase, mitochondrial (PGS1, Q32NB8); Glycerol-3-phosphate acyltransferase 1, mitochondrial (GPAM, Q9HCL2); Glycerol-3-phosphate dehydrogenase [NAD(+)], cytoplasmic (GPD1, P21695); Phosphatidylglycerophosphatase and protein-tyrosine phosphatase 1 (PTPMT1, Q8WUK0); 1-acyl-sn-glycerol-3-phosphate acyltransferase epsilon (AGPAT5, Q9NUQ2)

## Metabolites
CDP-DG(18:2(9Z,11Z)/i-19:0); CDP-DG(i-13:0/i-24:0); CL(i-13:0/i-24:0/18:2(9Z,11Z)/i-19:0); Coenzyme A; Cytidine monophosphate; Cytidine triphosphate; Dihydroxyacetone phosphate; Glycerol 3-phosphate; Hydrogen Ion; Isotetracosanoyl-CoA; Isotridecanoyl-CoA; LPA(i-13:0/0:0); NAD; NADH; PA(i-13:0/i-24:0); PG(i-13:0/i-24:0); PGP(i-13:0/i-24:0); Phosphate; Pyrophosphate; Water

## Summary
Cardiolipin (CL) is an important component of the inner mitochondrial membrane where it constitutes about 20% of the total lipid composition. It is essential for the optimal function of numerous enzymes that are involved in mitochondrial energy metabolism. (Wikipedia) Cardiolipin biosynthesis occurs mainly in the mitochondria, but there also exists an alternative synthesis route for CDP-diacylglycerol that takes place in the endoplasmic reticulum. This second route may supplement this pathway. All membrane-localized enzymes are coloured dark green in the image. First, dihydroxyacetone phosphate (or glycerone phosphate) from glycolysis is used by the cytosolic enzyme glycerol-3-phosphate dehydrogenase [NAD(+)] to synthesize sn-glycerol 3-phosphate. Second, the mitochondrial outer membrane enzyme glycerol-3-phosphate acyltransferase esterifies an acyl-group to the sn-1 position of sn-glycerol 3-phosphate to form 1-acyl-sn-glycerol 3-phosphate (lysophosphatidic acid or LPA). Third, the enzyme 1-acyl-sn-glycerol-3-phosphate acyltransferase converts LPA into phosphatidic acid (PA or 1,2-diacyl-sn-glycerol 3-phosphate) by esterifying an acyl-group to the sn-2 position of the glycerol backbone. PA is then transferred to the inner mitochondrial membrane to continue cardiolipin synthesis. Fourth, magnesium-dependent phosphatidate cytidylyltransferase catalyzes the conversion of PA into CDP-diacylglycerol. Fifth, CDP-diacylglycerol--glycerol-3-phosphate 3-phosphatidyltransferase synthesizes phosphatidylglycerophosphate (PGP). Sixth, phosphatidylglycerophosphatase and protein-tyrosine phosphatase dephosphorylates PGP to form phosphatidylglycerol (PG). Last, cardiolipin synthase catalyzes the synthesis of cardiolipin by transferring a phosphatidyl group from a second CDP-diacylglycerol to PG. It requires a divalent metal cation cofactor. Newly synthesized cardiolipins undergo remodeling, a process carried out by the enzyme tafazzin. A mutated tafazzin gene disrupts this post-synthetic remodeling and causes Barth syndrome (BTHS), an X-linked human disease (PMID: 16973164). BTHS patients seem to lack acyl specificity and consequently, many potential cardiolipin species can exist (PMID: 16226238).

## References
PMID 16678169, PMID 21173190, PMID 22409430, PMID 18238778, PMID 16460752, PMID 24549054, PMID 7772607, PMID 14702039, PMID 17974005